Tyrosine metabolism in Bifidobacteriaceae bacterium NR043
Subsystem of 2676753.3 (emmamglass/bacterialvaginosis_interactions), a genome-scale metabolic model of Bifidobacteriaceae bacterium NR043. It holds 5 reactions and 4 genes.
The model file names no subsystems; reactions are grouped by the subsystem or pathway that their identifiers have in BiGG, VMH, KEGG or MetaCyc, so a group may be only a fragment of its pathway.
Gene identifiers with a prefix, such as mtv:RVBD_0781, appear to be sequence matches in KEGG and can belong to other species.

1. 3,4-Dihydroxy-L-Phenylalanine:Oxygen 4,5-Oxidoreductase (Recyclizing), EC 1.13.11.-, 1.13.11.29
   O2 + L-Dopa => 4-(L-Alanin-3-yl)-2-hydroxy-cis,cis-muconate 6-semialdehyde + H+  (cytosol)
   Genes: mtv:RVBD_0781

2. 3,4-Dihydroxyphenylglycolaldehyde Reductase, EC 1.1.1.1
   3,4-Dihydroxymandelaldehyde + NADH + H+ <=> 3,4-Dihydroxyphenylethyleneglycol + NAD  (cytosol)
   Genes: gva:HMPREF0424_0254

3. 3-(4-Hydroxyphenyl)pyruvate keto-enol-isomerase, EC 5.3.2.1
   p-hydroxyphenylpyruvate => 4-Hydroxy-enol-phenylpyruvate  (cytosol)
   Genes: tee:Tel_09965

4. 5-Oxopent-3-ene-1,2,5-tricarboxylate carboxy-lyase, EC 4.1.1.68
   5-Carboxy-2-oxohept-3-enedioate + H+ => 2-Hydroxyhepta-2,4-dienedioate + CO2  (cytosol)
   Genes: aad:TC41_0457

5. rxn02885, EC 5.3.2.M1, 5.3.3.-
   2-Oxohept-3-enedioate <=> 2-Hydroxyhepta-2,4-dienedioate  (cytosol)
   Genes: aad:TC41_0457